P2_D12 (Mvgnu/glyclact): Transport, extracellular
Organism: an organism or community that the file does not name
25 reactions and 17 genes.
The model file names no subsystems; reactions are grouped by the subsystem or pathway that their identifiers have in BiGG, VMH, KEGG or MetaCyc, so a group may be only a fragment of its pathway.

- Acetaldehyde [extracellular space] <=> Acetaldehyde [cytosol]. Acetaldehyde reversible transport, spontaneous (no gene). MetaNetX MNXR95212.
- N-Acetyl-D-mannosamine [extracellular space] + Phosphoenolpyruvate [cytosol] => N-Acetyl-D-mannosamine 6-phosphate [cytosol] + Pyruvate [cytosol]. N-acetyl-D-mannosamine transport via PTS, encoded by JOLBCOOK_02996 or JOLBCOOK_03740. MetaNetX MNXR95275.
- L-Alanine [extracellular space] + H+ [extracellular space] => L-Alanine [cytosol] + H+ [cytosol]. L alanine reversible transport via proton symport, encoded by JOLBCOOK_01578. Rhea 29443, 29444; MetaNetX MNXR95704.
- L-Cysteine [extracellular space] + H+ [extracellular space] => L-Cysteine [cytosol] + H+ [cytosol]. L cysteine reversible transport via proton symport, encoded by JOLBCOOK_01670. MetaNetX MNXR97027.
- Deoxycytidine [extracellular space] + H+ [extracellular space] => Deoxycytidine [cytosol] + H+ [cytosol]. Deoxycytidine transport in via proton symport, encoded by JOLBCOOK_00445. Rhea 29975, 29976; MetaNetX MNXR97209.
- ATP [cytosol] + Deoxyribose [extracellular space] + H2O [cytosol] => ADP [cytosol] + Deoxyribose [cytosol] + H+ [cytosol] + Phosphate [cytosol]. Deoxyribose transport via ABC system, encoded by JOLBCOOK_00051 and JOLBCOOK_02486 and JOLBCOOK_02668. MetaNetX MNXR97782.
- Ethanolamine [extracellular space] <=> Ethanolamine [cytosol]. Ethanolamine transport via diffusion  extracellular, encoded by JOLBCOOK_03505. Rhea 32747, 32748; MetaNetX MNXR97974.
- Fe2+ [extracellular space] => Fe2+ [cytosol]. Iron  II  transport, encoded by JOLBCOOK_01285 or JOLBCOOK_02248. Rhea 28486, 28487; MetaNetX MNXR99505.
- D-Glucose [extracellular space] + H+ [extracellular space] => D-Glucose [cytosol] + H+ [cytosol]. D-glucose transport in via proton symport, encoded by JOLBCOOK_03403. MetaNetX MNXR100238.
- Guanine [extracellular space] <=> Guanine [cytosol]. Guanine transport, encoded by JOLBCOOK_01165. MetaNetX MNXR100465.
- H+ [extracellular space] + Sodium [cytosol] => H+ [cytosol] + Sodium [extracellular space]. Sodium proton antiporter  HNA is 11, encoded by JOLBCOOK_00743. Rhea 29419, 29420; MetaNetX MNXR101803.
- H+ [extracellular space] + Pyruvate [extracellular space] => H+ [cytosol] + Pyruvate [cytosol]. Pyruvate transport in via proton symport, encoded by JOLBCOOK_03829. MetaNetX MNXR103385.
- H+ [extracellular space] + Spermidine [cytosol] => H+ [cytosol] + Spermidine [extracellular space]. Spermidine transport in via proton antiport, encoded by JOLBCOOK_00651. Rhea 28735, 28736; MetaNetX MNXR104497.
- Thymine [extracellular space] <=> Thymine [cytosol]. Thymine reversible transport via facilated diffusion, encoded by JOLBCOOK_01165. MetaNetX MNXR104853.
- Uracil [extracellular space] <=> Uracil [cytosol]. Uracil transport via facilated diffusion, encoded by JOLBCOOK_01165. Rhea 27318, 27319; MetaNetX MNXR105147.
- H+ [extracellular space] + Uridine [extracellular space] => H+ [cytosol] + Uridine [cytosol]. Uridine transport in via proton symport, encoded by JOLBCOOK_00445. Rhea 29951, 29952; MetaNetX MNXR105166.
- D-Xylose [extracellular space] <=> D-Xylose [cytosol]. D xylose reversible transport, encoded by JOLBCOOK_03399. MetaNetX MNXR105270.
Boundary reactions, cytosol, both ways: (R)-Propane-1,2-diol; Phenylacetaldehyde.
Boundary reactions, extracellular space, both ways: L Arabinitol; D Arabinose; Nitric oxide; Protoheme; L Sorbose C6H12O6; L-Homoserine.